Reactions with no subsystem in Haloquadratum walsbyi (strain DSM 16790 / HBSQ001) (part 1 of 3)
Subsystem of Path2Models BMID000000141138, a genome-scale metabolic model of Haloquadratum walsbyi (strain DSM 16790 / HBSQ001). It holds 448 reactions and 359 genes.

1. citrate hydroxymutase (MNXR30608_i), EC 4.2.1.3
   isocitrate(3-) <=> citrate  (intracellular)
   Genes: HQ_RS10820 [HQ3117A]
   KEGG R01324

2. citrate oxaloacetate-lyase (forming acetate from the pro-S carboxymethyl group of citrate) (MNXR1171_i), EC 4.1.3.6
   citrate <=> acetate + oxaloacetate  (intracellular)
   Genes: citZ [HQ1349A]
   KEGG R00362

3. O3-acetyl-L-serine:thiosulfate 2-amino-2-carboxyethyltransferase (reducing, L-cysteine-forming) (MNXR15807_i), EC 2.5.1.47, 2.5.1.49, 4.2.99.8
   H(+) + thioredoxin + trioxidosulfanidosulfate(1-) + O-acetyl-L-serine zwitterion <=> thioredoxin disulfide + acetate + L-cysteine zwitterion + HSO(3)(-)  (intracellular)
   Genes: HQ_RS07950 [HQ2556A] or HQ_RS12525 [HQ3454A] or HQ_RS13740 [HQ3699A]
   KEGG R04859

4. O-acetyl-L-homoserine:methanethiol 3-amino-3-carboxypropyltransferase (MNXR585_i), EC 2.5.1.49, 4.2.99.10
   H(+) + acetate + L-methionine zwitterion <=> methanethiol + O-acetyl-L-homoserine zwitterion  (intracellular)
   Genes: MetaCyc_GJSR_2591_MONOMER or MetaCyc_GJSR_2835_MONOMER
   KEGG R00651

5. MNXR32316_i, EC 2.1.1.152
   H(+) + S-adenosyl-L-homocysteine + acetate + precorrin-6A <=> precorrin-5(8-) + S-adenosyl-L-methionine + H2O  (intracellular)
   Genes: MetaCyc_GJSR_897_MONOMER

6. MNXR21426_i, EC 2.1.1.98
   H(+) + S-adenosyl-L-homocysteine + 2-[3-carboxy-3-(dimethylammonio)propyl]-L-histidine in eEF-2 <=> S-adenosyl-L-methionine + 2-[3-carboxy-3-(methylammonio)propyl]-L-histidine in eEF-2  (intracellular)
   Genes: MetaCyc_GJSR_642_MONOMER

7. MNXR37393_i, EC 2.1.1.98
   H(+) + S-adenosyl-L-homocysteine + 2-[3-carboxy-3-(methylammonio)propyl]-L-histidine in eEF-2 <=> S-adenosyl-L-methionine + 2-(3-carboxy-3-aminopropyl)-L-histidine in eEF-2  (intracellular)
   Genes: MetaCyc_GJSR_642_MONOMER

8. MNXR49457_i
   H(+) + 5'-S-methyl-5'-thioadenosine + 2-(3-carboxy-3-aminopropyl)-L-histidine in eEF-2 <=> S-adenosyl-L-methionine + an L-histidine in eEF-2  (intracellular)
   Genes: MetaCyc_GJSR_1692_MONOMER

9. MNXR21425_i, EC 2.1.1.98
   H(+) + diphthine in eEF-2 + S-adenosyl-L-homocysteine <=> S-adenosyl-L-methionine + 2-[3-carboxy-3-(dimethylammonio)propyl]-L-histidine in eEF-2  (intracellular)
   Genes: MetaCyc_GJSR_1692_MONOMER or MetaCyc_GJSR_642_MONOMER

10. MNXR710_i, EC 2.1.1.163
   H(+) + S-adenosyl-L-homocysteine + menaquinol-8 <=> S-adenosyl-L-methionine + 2-demethylmenaquinol-8  (intracellular)
   Genes: MetaCyc_GJSR_1509_MONOMER

11. MNXR55224_i, EC 2.5.1.74
   H(+) + 1,4-dihydroxy-2-naphthoate + all-trans-Octaprenyl diphosphate <=> diphosphate(3-) + CO(2) + 2-demethylmenaquinol-8  (intracellular)
   Genes: MetaCyc_GJSR_451_MONOMER or MetaCyc_GJSR_939_MONOMER

12. pyruvate:NAD+ 2-oxidoreductase (CoA-acetylating) (MNXR4132_i), EC 1.2.1.-, 1.2.1.51, 1.2.4.1, 1.8.1.4, 2.3.1.12
   CoA + pyruvate + NAD(+) <=> NADH(2-) + CO(2) + acetyl-CoA(4-)  (intracellular)
   Genes: HQ_RS00465 [HQ1085A] or MetaCyc_GJSR_98_MONOMER
   KEGG R00209

13. Acetyl-CoA:carbon-dioxide ligase (ADP-forming) (MNXR48676_i), EC 6.4.1.2
   acetyl-CoA(4-) + Carboxybiotin-carboxyl-carrier protein <=> malonyl-CoA(5-) + Holo-[carboxylase]  (intracellular)
   Genes: HQ_RS09725 [HQ2906A]
   KEGG R04386

14. biotin-carboxyl-carrier-protein:carbon-dioxide ligase (ADP-forming) (MNXR48675_i), EC 6.3.4.14
   ATP + bicarbonate + Holo-[carboxylase] <=> Carboxybiotin-carboxyl-carrier protein + ADP + phosphate  (intracellular)
   Genes: HQ_RS09725 [HQ2906A]
   KEGG R04385

15. Tetrahydrosarcinapterin + Acetyl-CoA <=> 5-Methyl-H4SPT + CoA + CO (R10219_i), EC 2.3.1.-
   5,6,7,8-tetrahydrosarcinapterin + acetyl-CoA(4-) <=> 5-methyltetrahydrosarcinapterin(4-) + CoA + carbon monoxide(1+)  (intracellular)
   Genes: HQ_RS04850 [HQ1942A] or HQ_RS04855 [HQ1943A] or HQ_RS04860 [HQ1944A]
   KEGG R10219

16. MNXR61995_i, EC 2.3.1.16
   CoA + 3-oxo-fatty acyl-CoA(4-) <=> acetyl-CoA(4-) + a 2,3,4-saturated fatty acyl CoA  (intracellular)
   Genes: MetaCyc_GJSR_627_MONOMER or MetaCyc_GJSR_1058_MONOMER or MetaCyc_GJSR_1395_MONOMER

17. MNXR61857_i, EC 1.3.8.-
   an oxidized electron-transfer flavoprotein + a 2,3,4-saturated fatty acyl CoA <=> a reduced electron-transfer flavoprotein + a trans-2-enoyl-CoA  (intracellular)
   Genes: MetaCyc_GJSR_1482_MONOMER

18. MNXR63112_i, EC 1.3.8.7
   an oxidized electron-transfer flavoprotein + decanoyl-CoA <=> a reduced electron-transfer flavoprotein + trans-dec-2-enoyl-CoA  (intracellular)
   Genes: MetaCyc_GJSR_1482_MONOMER

19. MNXR62459_i, EC 1.3.8.7
   an oxidized electron-transfer flavoprotein + a medium-chain 2,3,4-saturated fatty acyl CoA <=> a reduced electron-transfer flavoprotein + a medium-chain trans-2,3-dehydroacyl-CoA  (intracellular)
   Genes: MetaCyc_GJSR_1482_MONOMER

20. MNXR36760_i, EC 1.3.8.5
   an oxidized electron-transfer flavoprotein + 2-methylbutanoyl-CoA <=> a reduced electron-transfer flavoprotein + 2-methylbut-2-enoyl-CoA  (intracellular)

21. MNXR61470_i, EC 1.5.5.1
   a reduced electron-transfer flavoprotein + L-glutamine residue <=> an ubiquinol + an oxidized electron-transfer flavoprotein  (intracellular)
   Genes: MetaCyc_GJSR_552_MONOMER or MetaCyc_GJSR_571_MONOMER or MetaCyc_GJSR_2016_MONOMER or MetaCyc_GJSR_2224_MONOMER

22. MNXR61961_i, EC 1.1.5.2
   beta-D-glucose + L-glutamine residue <=> an ubiquinol + D-glucono-1,5-lactone  (intracellular)

23. MNXR63940_i, EC 1.7.99.4
   nitrite + H2O + L-glutamine residue <=> an ubiquinol + nitrate  (intracellular)
   Genes: MetaCyc_GJSR_1300_MONOMER or MetaCyc_GJSR_1302_MONOMER

24. MNXR63900_i, EC 1.1.5.3
   L-glutamine residue + sn-glycerol 3-phosphate(2-) <=> an ubiquinol + glycerone phosphate  (intracellular)

25. MNXR62045_i, EC 1.6.5.3
   5 H(+) + NADH(2-) + L-glutamine residue <=> 4 H(+) + an ubiquinol + NAD(+)  (intracellular)
   Genes: MetaCyc_GJSR_677_MONOMER or MetaCyc_GJSR_678_MONOMER or MetaCyc_GJSR_679_MONOMER or MetaCyc_GJSR_680_MONOMER or MetaCyc_GJSR_684_MONOMER or MetaCyc_GJSR_686_MONOMER or MetaCyc_GJSR_687_MONOMER or MetaCyc_GJSR_688_MONOMER or MetaCyc_GJSR_689_MONOMER or MetaCyc_GJSR_723_MONOMER or MetaCyc_GJSR_1722_MONOMER

26. MNXR63948_i, EC 1.3.5.2, 1.3.99.11
   (S)-dihydroorotate + L-glutamine residue <=> an ubiquinol + orotate  (intracellular)
   Genes: MetaCyc_GJSR_54_MONOMER

27. 2-Propyn-1-al:NAD+ oxidoreductase (MNXR15207_i), EC 1.2.1.3
   H2O + prop-2-ynal + NAD(+) <=> 2 H(+) + NADH(2-) + propynoate  (intracellular)
   Genes: HQ_RS05000 [HQ1972A]
   KEGG R02940

28. Hydrogen:NAD+ oxidoreductase (MNXR56781_i), EC 1.12.1.2, 1.8.1.15
   H(+) + NADH(2-) <=> NAD(+) + H2  (intracellular)
   Genes: HQ_RS00685 [HQ1128A] or MetaCyc_GJSR_142_MONOMER
   KEGG R00700

29. R09094 (MNXR55423_i)
   H(+) + formate <=> CO(2) + H2  (intracellular)
   Genes: HQ_RS00690 [HQ1129A] or fdhF [HQ1130A] or HQ_RS00705 [HQ1132A] or MetaCyc_GJSR_144_MONOMER
   KEGG R09094

30. 2-Oxoglutarate dehydrogenase complex (MNXR595_i), EC 1.2.1.52, 1.2.4.2, 1.8.1.4, 2.3.1.61
   CoA + 2-oxoglutarate + NAD(+) <=> NADH(2-) + CO(2) + succinyl-CoA(5-)  (intracellular)
   Genes: HQ_RS00465 [HQ1085A] or HQ_RS02740 [HQ1535A] or HQ_RS02745 [HQ1536A] or HQ_RS12035 [HQ3355A] or HQ_RS12040 [HQ3356A]
   KEGG R08549

31. 2-oxoglutarate:[dihydrolipoyllysine-residue succinyltransferase]-lipoyllysine 2-oxidoreductase (decarboxylating, acceptor-succinylating) (MNXR48458_i), EC 1.2.4.2
   2 H(+) + 2-oxoglutarate + Enzyme N6-(lipoyl)lysine <=> CO(2) + [Dihydrolipoyllysine-residue succinyltransferase] S-succinyldihydrolipoyllysine  (intracellular)
   Genes: HQ_RS00465 [HQ1085A] or HQ_RS02740 [HQ1535A] or HQ_RS02745 [HQ1536A] or HQ_RS12035 [HQ3355A] or HQ_RS12040 [HQ3356A]
   KEGG R01700

32. RXN-13158.c (MNXR5662_i), EC 1.1.1.85
   NAD(+) + (2R,3S)-3-isopropylmalate(2-) <=> NADH(2-) + CO(2) + 4-methyl-2-oxopentanoate  (intracellular)
   Genes: HQ_RS08710 [HQ2707A] or MetaCyc_GJSR_1805_MONOMER
   KEGG R10052

33. MNXR63289_i
   H(+) + 2-acetyllactate + an oxidized electron acceptor <=> CO(2) + butane-2,3-dione + AH2  (intracellular)

34. succinate:acceptor oxidoreductase (MNXR56677_i), EC 1.3.99.1
   AH2 + fumarate(2-) <=> succinate(2-) + an oxidized electron acceptor  (intracellular)
   Genes: HQ_RS07360 [HQ2441A] or HQ_RS10175 [HQ2994A] or HQ_RS10180 [HQ2995A] or HQ_RS10185 [HQ2996A] or sdhC [HQ2997A] or MetaCyc_GJSR_1529_MONOMER or MetaCyc_GJSR_2101_MONOMER or MetaCyc_GJSR_2102_MONOMER or MetaCyc_GJSR_2103_MONOMER or MetaCyc_GJSR_2104_MONOMER
   KEGG R00412

35. MNXR58298_i, EC 1.2.99.2
   H2O + carbon monoxide + an oxidized electron acceptor <=> CO(2) + AH2  (intracellular)
   Genes: MetaCyc_GJSR_1015_MONOMER or MetaCyc_GJSR_1016_MONOMER or MetaCyc_GJSR_1017_MONOMER

36. NADH:acceptor oxidoreductase (MNXR56309_i), EC 1.6.99.3, 1.6.99.5
   H(+) + NADH(2-) + an oxidized electron acceptor <=> AH2 + NAD(+)  (intracellular)
   Genes: MetaCyc_GJSR_558_MONOMER or MetaCyc_GJSR_1749_MONOMER
   KEGG R00281

37. MNXR61342_i, EC 1.14.99.36
   AH2 + 2 retinal <=> an oxidized electron acceptor + 15,15'-dihydroxy-beta-carotene  (intracellular)
   Genes: MetaCyc_GJSR_1473_MONOMER
   KEGG R10085

38. MNXR61340_i, EC 1.14.99.36
   H2O + an oxidized electron acceptor + beta-carotene 15,15' epoxide <=> AH2 + dioxygen + all-trans-beta-carotene  (intracellular)
   Genes: MetaCyc_GJSR_1473_MONOMER
   KEGG R10083

39. MNXR23379_i, EC 1.14.14.1
   hydroxyacetone + H2O + an oxidized flavoprotein <=> a reduced flavoprotein + acetone + dioxygen  (intracellular)
   Genes: MetaCyc_GJSR_2857_MONOMER

40. MNXR64127_i, EC 1.14.14.1
   N'-hydroxymethyl-norcotinine + H2O + an oxidized flavoprotein <=> a reduced flavoprotein + dioxygen + (-)-cotinine  (intracellular)
   Genes: MetaCyc_GJSR_2857_MONOMER

41. MNXR21195_i, EC 1.14.14.1
   H2O + an oxidized flavoprotein + formaldehyde + N-acetylserotonin <=> melatonin + a reduced flavoprotein + dioxygen  (intracellular)
   Genes: MetaCyc_GJSR_2857_MONOMER

42. MNXR64120_i, EC 1.14.14.1
   H2O + an oxidized flavoprotein + trans-3-hydroxycotinine <=> a reduced flavoprotein + dioxygen + (-)-cotinine  (intracellular)
   Genes: MetaCyc_GJSR_2857_MONOMER

43. MNXR24689_i, EC 1.14.14.1
   (S)-nicotine + a reduced flavoprotein <=> nicotine-Δ1'5'-iminium ion + an oxidized flavoprotein  (intracellular)
   Genes: MetaCyc_GJSR_2857_MONOMER

44. MNXR24636_i, EC 1.14.14.1
   H2O + an oxidized flavoprotein + 2'-hydroxynicotine <=> (S)-nicotine + a reduced flavoprotein + dioxygen  (intracellular)
   Genes: MetaCyc_GJSR_2857_MONOMER

45. MNXR64130_i, EC 1.14.14.1
   hydroxybupropion + H2O + an oxidized flavoprotein <=> a reduced flavoprotein + dioxygen + bupropion  (intracellular)
   Genes: MetaCyc_GJSR_2857_MONOMER

46. MNXR23496_i, EC 1.14.14.1
   H2O + an oxidized flavoprotein + 3,4-dihydroxybenzaldehyde <=> a reduced flavoprotein + dioxygen + 4-hydroxybenzaldehyde  (intracellular)
   Genes: MetaCyc_GJSR_2857_MONOMER

47. MNXR64122_i, EC 1.14.14.1
   5'-hydroxycotinine + H2O + an oxidized flavoprotein <=> a reduced flavoprotein + dioxygen + (-)-cotinine  (intracellular)
   Genes: MetaCyc_GJSR_2857_MONOMER

48. MNXR62772_i, EC 1.14.14.1
   D-mannopyranose + H2O + an oxidized flavoprotein <=> a reduced flavoprotein + 1,5-anhydro-D-mannitol + dioxygen  (intracellular)
   Genes: MetaCyc_GJSR_2857_MONOMER

49. alkane,reduced-flavoprotein:oxygen oxidoreductase (RH-hydroxylating) (MNXR59606_i), EC 1.14.14.1
   H2O + an oxidized flavoprotein + a primary alcohol <=> a reduced flavoprotein + A + dioxygen  (intracellular)
   Genes: MetaCyc_GJSR_2857_MONOMER
   KEGG R04122

50. MNXR23444_i, EC 1.14.99.40
   H(+) + NADH(2-) + FMNH2 + dioxygen <=> 5,6-dimethylbenzimidazole + D-erythrose 4-phosphate(2-) + unknown + NAD(+)  (intracellular)

51. MNXR22555_i, EC 1.2.1.3
   H2O + D-glyceraldehyde 3-phosphate + NAD(+) <=> 2 H(+) + NADH(2-) + 3-phospho-D-glycerate  (intracellular)

52. MNXR22349_i
   NADH(2-) + H2O <=> (6R)-6beta-hydroxy-1,4,5,6-tetrahydronicotinamide adenine dinucleotide  (intracellular)

53. MNXR22348_i
   NADH(2-) + H2O <=> (6S)-6beta-hydroxy-1,4,5,6-tetrahydronicotinamide adenine dinucleotide  (intracellular)

54. MNXR22320_i, EC 1.1.1.35
   H(+) + NADH(2-) + 3,24-dioxocholest-4-en-26-oyl-CoA <=> NAD(+) + 24-hydroxy-3-oxocholest-4-en-26-oyl-CoA  (intracellular)
   Genes: MetaCyc_GJSR_1390_MONOMER

55. MNXR61444_i, EC 1.1.1.211, 1.1.1.35
   H(+) + NADH(2-) + 3-oxo-fatty acyl-CoA(4-) <=> a (3S)-3-hydroxyacyl-CoA + NAD(+)  (intracellular)
   Genes: MetaCyc_GJSR_1390_MONOMER

56. MNXR20333_i, EC 4.2.1.17, 4.2.1.74
   H2O + a trans-2-enoyl-CoA <=> a (3S)-3-hydroxyacyl-CoA  (intracellular)
   Genes: MetaCyc_GJSR_1402_MONOMER or MetaCyc_GJSR_1487_MONOMER

57. MNXR22345_i, EC 1.1.1.35
   H(+) + NADH(2-) + 3-[(3aS,4S,5R,7aS)-5-hydroxy-7a-methyl-1-oxo-octahydro-1H-inden-4-yl]-3-oxopropanoyl-CoA <=> NAD(+) + 3-[(3aS,4S,5R,7aS)-5-hydroxy-7a-methyl-1-oxo-octahydro-1H-inden-4-yl]-3-hydroxypropanoyl-CoA  (intracellular)
   Genes: MetaCyc_GJSR_1390_MONOMER

58. MNXR62610_i, EC 1.1.1.35
   H(+) + NADH(2-) + 3-oxodecanoyl-CoA <=> (S)-3-hydroxydecanoyl-CoA + NAD(+)  (intracellular)

59. MNXR62629_i, EC 1.1.1.35
   H(+) + NADH(2-) + 3-oxohexanoyl-CoA <=> (S)-3-hydroxyhexanoyl-CoA + NAD(+)  (intracellular)

60. MNXR21331_i, EC 1.1.1.35
   H(+) + NADH(2-) + 4-hydroxybenzoyl-acetyl-CoA <=> 3-(4-hydroxyphenyl)-3-hydroxy-propionyl-CoA + NAD(+)  (intracellular)
   Genes: MetaCyc_GJSR_1390_MONOMER

61. MNXR21330_i, EC 4.2.1.17
   H2O + 4-coumaroyl-CoA <=> 3-(4-hydroxyphenyl)-3-hydroxy-propionyl-CoA  (intracellular)
   Genes: MetaCyc_GJSR_1402_MONOMER or MetaCyc_GJSR_1487_MONOMER

62. MNXR62429_i, EC 1.1.1.35
   H(+) + NADH(2-) + acetoacetyl-CoA <=> (S)-3-hydroxybutanoyl-CoA(4-) + NAD(+)  (intracellular)

63. MNXR22324_i, EC 1.1.1.35
   H(+) + NADH(2-) + 3,22-dioxochol-4-en-24-oyl-CoA <=> NAD(+) + 22-hydroxy-3-oxochol-4-en-24-oyl-CoA  (intracellular)
   Genes: MetaCyc_GJSR_1390_MONOMER

64. MNXR20704_i, EC 1.2.1.3
   H2O + octanal + NAD(+) <=> 2 H(+) + NADH(2-) + octanoate  (intracellular)
   Genes: MetaCyc_GJSR_443_MONOMER or MetaCyc_GJSR_1045_MONOMER

65. MNXR61443_i, EC 1.1.1.178
   H(+) + NADH(2-) + 2-methylacetoacetyl-CoA(4-) <=> 2-methyl-3-hydroxybutyryl-CoA + NAD(+)  (intracellular)
   Genes: MetaCyc_GJSR_1397_MONOMER

66. MNXR64201_i, EC 4.2.1.17
   H2O + 2-methylbut-2-enoyl-CoA <=> 2-methyl-3-hydroxybutyryl-CoA  (intracellular)
   Genes: MetaCyc_GJSR_1402_MONOMER or MetaCyc_GJSR_1487_MONOMER

67. Dihydrolipoamide:NAD+ oxidoreductase (MNXR55548_i), EC 1.8.1.4
   H(+) + NADH(2-) + lipoamide <=> (R)-dihydrolipoamide + NAD(+)  (intracellular)
   Genes: MetaCyc_GJSR_98_MONOMER
   KEGG R01698

68. MNXR11285_i, EC 1.1.1.145
   H(+) + NADH(2-) + 17alpha-hydroxypregn-5-ene-3,20-dione <=> 17alpha-hydroxypregnenolone + NAD(+)  (intracellular)
   Genes: MetaCyc_GJSR_161_MONOMER

69. MNXR22367_i, EC 1.1.1.145
   H(+) + NADH(2-) + 3-oxo-24-ethyl-cholest-5-ene <=> sitosterol + NAD(+)  (intracellular)
   Genes: MetaCyc_GJSR_161_MONOMER

70. MNXR22309_i, EC 1.1.1.145
   H(+) + NADH(2-) + cholest-5-en-3-one <=> cholesterol + NAD(+)  (intracellular)
   Genes: MetaCyc_GJSR_161_MONOMER

71. MNXR19173_i, EC 1.1.1.145
   H(+) + NADH(2-) + a 3-oxo-δ5-steroid <=> a 3β-hydroxy-δ5-steroid + NAD(+)  (intracellular)
   Genes: MetaCyc_GJSR_161_MONOMER

72. MNXR24684_i, EC 1.1.1.145
   H(+) + NADH(2-) + pregn-5-ene-3,20-dione <=> pregnenolone + NAD(+)  (intracellular)
   Genes: MetaCyc_GJSR_161_MONOMER

73. MNXR21503_i
   H(+) + NADH(2-) + 3-dehydrocholate <=> isocholate + NAD(+)  (intracellular)
   Genes: MetaCyc_GJSR_161_MONOMER

74. MNXR22908_i, EC 1.1.1.1
   H(+) + NADH(2-) + 2-methylbutanal <=> 2-methylbutan-1-ol + NAD(+)  (intracellular)
   Genes: MetaCyc_GJSR_138_MONOMER or MetaCyc_GJSR_780_MONOMER or MetaCyc_GJSR_1459_MONOMER or MetaCyc_GJSR_2785_MONOMER

75. MNXR21032_i, EC 1.1.1.1
   H(+) + NADH(2-) + (5-hydroxyindol-3-yl)acetaldehyde <=> NAD(+) + 5-hydroxytryptophol  (intracellular)
   Genes: MetaCyc_GJSR_138_MONOMER or MetaCyc_GJSR_780_MONOMER or MetaCyc_GJSR_1459_MONOMER or MetaCyc_GJSR_2785_MONOMER

76. MNXR22890_i, EC 1.1.1.1
   H(+) + NADH(2-) + isobutyraldehyde <=> isobutanol + NAD(+)  (intracellular)
   Genes: MetaCyc_GJSR_138_MONOMER or MetaCyc_GJSR_780_MONOMER or MetaCyc_GJSR_1459_MONOMER or MetaCyc_GJSR_2785_MONOMER

77. MNXR22689_i, EC 1.1.1.1
   H(+) + NADH(2-) + 3-indoleglycolaldehyde <=> NAD(+) + indole-3-glycol  (intracellular)
   Genes: MetaCyc_GJSR_138_MONOMER or MetaCyc_GJSR_780_MONOMER or MetaCyc_GJSR_1459_MONOMER or MetaCyc_GJSR_2785_MONOMER

78. 3-Methylbutanol:NAD(P) oxidoreductase (MNXR16261_i), EC 1.1.1.1, 1.1.1.265
   H(+) + NADH(2-) + 3-methylbutanal <=> isoamylol + NAD(+)  (intracellular)
   Genes: MetaCyc_GJSR_138_MONOMER or MetaCyc_GJSR_780_MONOMER or MetaCyc_GJSR_1459_MONOMER or MetaCyc_GJSR_2785_MONOMER
   KEGG R05685

79. RXN66-478
   phytol + NAD(+) <=> phytenal: C20H38O + NADH(2-) + H(+)  (intracellular)

80. Secondary_alcohol:NAD+ oxidoreductase (MNXR8926_i), EC 1.1.1.1, 1.1.1.-
   H(+) + NADH(2-) + ketone <=> a secondary alcohol + NAD(+)  (intracellular)
   Genes: MetaCyc_GJSR_138_MONOMER or MetaCyc_GJSR_780_MONOMER or MetaCyc_GJSR_1459_MONOMER or MetaCyc_GJSR_2785_MONOMER
   KEGG R00624

81. MNXR22914_i, EC 1.1.1.1
   H(+) + NADH(2-) + 3-methylthiopropanal <=> 3-methylthiopropanol + NAD(+)  (intracellular)
   Genes: MetaCyc_GJSR_138_MONOMER or MetaCyc_GJSR_780_MONOMER or MetaCyc_GJSR_1459_MONOMER or MetaCyc_GJSR_2785_MONOMER

82. MNXR21100_i, EC 1.1.1.1
   H(+) + NADH(2-) + 3-methoxy-4-hydroxyphenylglycolaldehyde <=> 3-methoxy-4-hydroxyphenylglycol + NAD(+)  (intracellular)
   Genes: MetaCyc_GJSR_138_MONOMER or MetaCyc_GJSR_780_MONOMER or MetaCyc_GJSR_1459_MONOMER or MetaCyc_GJSR_2785_MONOMER

83. MNXR37261_i, EC 1.14.13.83
   H2O + NAD(+) + precorrin-3B <=> H(+) + NADH(2-) + precorrin-3A(7-) + dioxygen  (intracellular)

84. MNXR61936_i, EC 1.3.1.76
   2 H(+) + NADH(2-) + sirohydrochlorin <=> H(+) + precorrin-2(7-) + NAD(+)  (intracellular)
   Genes: MetaCyc_GJSR_2459_MONOMER

85. MNXR6043_i, EC 2.1.1.107
   S-adenosyl-L-homocysteine + precorrin-2(7-) <=> S-adenosyl-L-methionine + precorrin-1(8-)  (intracellular)
   Genes: MetaCyc_GJSR_2588_MONOMER

86. S-adenosyl-L-methionine:uroporphyrinogen-III C-methyltransferase (MNXR5475_i), EC 2.1.1.107
   H(+) + S-adenosyl-L-homocysteine + precorrin-1(8-) <=> S-adenosyl-L-methionine + uroporphyrinogen III(8-)  (intracellular)
   Genes: MetaCyc_GJSR_2588_MONOMER
   KEGG R07237

87. MNXR19361_i, EC 2.1.1.77
   H(+) + S-adenosyl-L-homocysteine + a protein L-β-isoaspartate α-methyl ester <=> S-adenosyl-L-methionine + a [protein]-L-β-isoaspartate  (intracellular)
   Genes: MetaCyc_GJSR_382_MONOMER

88. MNXR49698_i, EC 2.1.1.-
   S-adenosyl-L-homocysteine + a methylated methyl acceptor <=> S-adenosyl-L-methionine + a demethylated methyl acceptor  (intracellular)

89. MNXR57577_i, EC 4.1.99.17
   3 H(+) + 5'-deoxyadenosine + formate + L-methionine zwitterion + 4-amino-2-methyl-5-phosphonatomethylpyrimidine(2-) + carbon monoxide <=> S-adenosyl-L-methionine + 5-amino-1-(5-phosphonato-D-ribosyl)imidazol-3-ium  (intracellular)

90. S-adenosyl-L-methionine:tRNA 5-methylaminomethyl-2-thiouridine methyltransferase (MNXR59168_i), EC 2.1.1.61
   H(+) + S-adenosyl-L-homocysteine + tRNA containing 5-methylaminomethyl-2-thiouridylate <=> S-adenosyl-L-methionine + a tRNA containing 5-aminomethyl-2-thiouridine  (intracellular)
   Genes: MetaCyc_GJSR_2819_MONOMER
   KEGG R00601

91. MNXR9219_i, EC 2.1.1.196
   2 H(+) + S-adenosyl-L-methionine + cobalt-precorrin-7 <=> CO(2) + S-adenosyl-L-homocysteine + cobalt-precorrin-8x  (intracellular)

92. MNXR37818_i
   cobalt-precorrin-8x <=> cobyrinate  (intracellular)
   Genes: MetaCyc_GJSR_1385_MONOMER

93. MNXR63614_i, EC 6.3.5.11
   2 H2O + 2 ATP + 2 L-glutamine zwitterion + cobyrinate <=> 3 H(+) + 2 ADP + 2 L-glutamate + 2 phosphate + cob(II)yrinic acid a,c diamide(4-)  (intracellular)
   Genes: MetaCyc_GJSR_893_MONOMER

94. MNXR62101_i, EC 1.16.8.1
   3 H(+) + flavin mononucleotide + 2 cob(I)yrinate a,c-diamide <=> FMNH2 + 2 cob(II)yrinic acid a,c diamide(4-)  (intracellular)

95. MNXR63001_i
   L-glutamate + N-acetylglutaminylglutamine amide <=> L-glutamine zwitterion + N-acetylglutaminylglutamine  (intracellular)
   Genes: MetaCyc_GJSR_320_MONOMER

96. pyridoxal 5'-phosphate synthase (glutamine hydrolyzing) (MNXR59040_i), EC 4.3.3.6
   H(+) + pyridoxal 5'-phosphate + 3 H2O + L-glutamate + phosphate <=> L-glutamine zwitterion + D-glyceraldehyde 3-phosphate + D-ribose 5-phosphate  (intracellular)
   Genes: MetaCyc_GJSR_2447_MONOMER
   KEGG R10089

97. pyridoxal 5'-phosphate synthase (glutamine hydrolyzing) (MNXR57584_i), EC 4.3.3.6
   H(+) + pyridoxal 5'-phosphate + 4 H2O + phosphate <=> NH4(+) + D-glyceraldehyde 3-phosphate + D-ribose 5-phosphate  (intracellular)
   Genes: MetaCyc_GJSR_2447_MONOMER
   KEGG R10088

98. MNXR24226_i
   H(+) + NH4(+) <=> NH4(+)  (intracellular)

99. MNXR37090_i, EC 6.3.1.14
   ADP + phosphate + diphthamide in eEF-2 <=> diphthine in eEF-2 + NH4(+) + ATP  (intracellular)
   Genes: MetaCyc_GJSR_1692_MONOMER

100. L-2-Amino-4-chloropent-4-enoate chloride-lyase (deaminating) (MNXR59376_i), EC 4.5.1.4
   H2O + L-2-amino-4-chloropent-4-enoic acid zwitterion <=> H(+) + NH4(+) + Cl(-) + 2-Hydroxy-2,4-pentadienoate  (intracellular)
   Genes: MetaCyc_GJSR_1582_MONOMER
   KEGG R02605

101. MNXR63002_i
   2-Hydroxy-2,4-pentadienoate <=> (3Z)-2-oxopent-3-enoate  (intracellular)

102. MNXR61974_i, EC 2.5.1.18
   H(+) + 2,4-dinitrophenyl-S-glutathione + Cl(-) <=> 1-chloro-2,4-dinitrobenzene + glutathione  (intracellular)
   Genes: MetaCyc_GJSR_293_MONOMER

103. MNXR23659_i, EC 2.3.2.2
   hypoglycin A + glutathione <=> hypoglycin B + L-cysteinylglycine  (intracellular)
   Genes: MetaCyc_GJSR_520_MONOMER

104. MNXR63158_i, EC 2.5.1.18
   glutathione + 4-hydroxynon-2-enal <=> 4-hydroxy-2-nonenal-glutathione conjugate  (intracellular)
   Genes: MetaCyc_GJSR_293_MONOMER

105. MNXR20437_i, EC 2.5.1.18
   glutathione + RX <=> HX + a glutathione-toxin conjugate  (intracellular)
   Genes: MetaCyc_GJSR_293_MONOMER

106. S-(2-Hydroxyacyl)glutathione hydrolase (MNXR59599_i), EC 3.1.2.6
   H2O + S-(2-hydroxyacyl)glutathione <=> glutathione + 2-hydroxy carboxylate  (intracellular)
   Genes: MetaCyc_GJSR_402_MONOMER or MetaCyc_GJSR_2255_MONOMER
   KEGG R04090

107. MNXR37222_i, EC 2.5.1.61
   4 H(+) + H2O + 4 porphobilinogen(1-) <=> 4 H(+) + 4 NH4(+) + hydroxymethylbilane  (intracellular)
   Genes: MetaCyc_GJSR_2587_MONOMER

108. MNXR32575_i, EC 4.2.1.75
   H2O + uroporphyrinogen III(8-) <=> hydroxymethylbilane  (intracellular)
   Genes: MetaCyc_GJSR_2589_MONOMER

109. R07641 (MNXR1067_i), EC 6.3.4.16, 6.3.5.5
   2 H(+) + carbamoyl phosphate(2-) + 2 ADP + phosphate <=> NH4(+) + 2 ATP + bicarbonate  (intracellular)
   Genes: MetaCyc_GJSR_1878_MONOMER or MetaCyc_GJSR_2434_MONOMER
   KEGG R07641

110. MNXR6776_i, EC 4.1.1.31
   oxaloacetate + phosphate <=> bicarbonate + phosphoenolpyruvate  (intracellular)
   Genes: MetaCyc_GJSR_2315_MONOMER

111. MNXR61852_i, EC 6.4.1.2
   H(+) + ADP + phosphate + malonyl-CoA <=> acetyl-CoA(4-) + ATP + bicarbonate  (intracellular)
   Genes: MetaCyc_GJSR_2127_MONOMER

112. MNXR20175_i, EC 6.3.4.14
   H(+) + a carboxylated-biotinylated [BCCP dimer] + ADP + phosphate <=> ATP + bicarbonate + a biotinylated [BCCP dimer]  (intracellular)
   Genes: MetaCyc_GJSR_2013_MONOMER

113. MNXR22800_i
   2 a biotinylated [BCCP monomer] <=> a biotinylated [BCCP dimer]  (intracellular)

114. MNXR63875_i, EC 6.4.1.2
   a biotinylated [BCCP dimer] + malonyl-CoA <=> a carboxylated-biotinylated [BCCP dimer] + acetyl-CoA(4-)  (intracellular)
   Genes: MetaCyc_GJSR_2127_MONOMER

115. MNXR63113_i, EC 2.3.1.16
   CoA + 3-oxodecanoyl-CoA <=> acetyl-CoA(4-) + octanoyl-CoA(4-)  (intracellular)

116. MNXR21332_i, EC 2.3.1.16
   CoA + 4-hydroxybenzoyl-acetyl-CoA <=> acetyl-CoA(4-) + 4-hydroxybenzoyl-CoA(4-)  (intracellular)
   Genes: MetaCyc_GJSR_627_MONOMER or MetaCyc_GJSR_1058_MONOMER or MetaCyc_GJSR_1395_MONOMER

117. MNXR62627_i, EC 2.3.1.16
   CoA + 3-oxohexanoyl-CoA <=> acetyl-CoA(4-) + butanoyl-CoA  (intracellular)

118. MNXR22325_i, EC 2.3.1.16
   CoA + 3,22-dioxochol-4-en-24-oyl-CoA <=> acetyl-CoA(4-) + 3-oxo-23,24-bisnorchol-4-en-22-oyl-CoA  (intracellular)
   Genes: MetaCyc_GJSR_627_MONOMER or MetaCyc_GJSR_1058_MONOMER or MetaCyc_GJSR_1395_MONOMER

119. MNXR62028_i, EC 2.3.1.9
   CoA + 2-methylacetoacetyl-CoA(4-) <=> acetyl-CoA(4-) + propanoyl-CoA  (intracellular)

120. MNXR61984_i, EC 2.3.3.10
   H2O + acetyl-CoA(4-) + acetoacetyl-CoA <=> H(+) + CoA + (3S)-3-hydroxy-3-methylglutaryl-CoA(5-)  (intracellular)
   Genes: MetaCyc_GJSR_1974_MONOMER

121. MNXR24111_i, EC 2.3.1.12
   CoA + a [pyruvate dehydrogenase E2 protein] N6-S-acetyldihydrolipoyl-L-lysine <=> a [pyruvate dehydrogenase E2 protein] N6-dihydrolipoyl-L-lysine + acetyl-CoA(4-)  (intracellular)

122. MNXR24110_i, EC 1.8.1.4
   H(+) + NADH(2-) + a [pyruvate dehydrogenase E2 protein] N6-lipoyl-L-lysine <=> a [pyruvate dehydrogenase E2 protein] N6-dihydrolipoyl-L-lysine + NAD(+)  (intracellular)

123. [eIF5A-precursor]-deoxyhypusine:NAD+ oxidoreductase (MNXR60418_i), EC 2.5.1.46
   H(+) + NADH(2-) + an [eIF5A-precursor]-N-(4-aminobutylidene)-lysine <=> an [eIF5A-precursor]-deoxyhypusine + NAD(+)  (intracellular)
   Genes: MetaCyc_GJSR_1956_MONOMER
   KEGG R07478

124. MNXR19533_i, EC 2.5.1.46
   H(+) + an [eIF5A-precursor]-deoxyhypusine + propane-1,3-diamine <=> spermidine(3+) + an [eIF5A-precursor]-lysine  (intracellular)
   Genes: MetaCyc_GJSR_1956_MONOMER

125. MNXR62977_i
   an [eIF5A-precursor]-lysine + a [protein]-N-(4-aminobutylidene)-lysine <=> a [protein]-L-lysine + an [eIF5A-precursor]-N-(4-aminobutylidene)-lysine  (intracellular)
   Genes: MetaCyc_GJSR_1956_MONOMER

126. MNXR62976_i
   H(+) + propane-1,3-diamine + a [protein]-N-(4-aminobutylidene)-lysine <=> N-[(E)-4-ammoniobutylidene]propane-1,3-diaminium + a [protein]-L-lysine  (intracellular)
   Genes: MetaCyc_GJSR_1956_MONOMER

127. spermidine:NAD+ oxidoreductase (MNXR17329_i), EC 2.5.1.46
   H(+) + NADH(2-) + N-[(E)-4-ammoniobutylidene]propane-1,3-diaminium <=> spermidine(3+) + NAD(+)  (intracellular)
   Genes: MetaCyc_GJSR_1956_MONOMER
   KEGG R07477

128. RXN66-479
   phytenal: C20H38O + NAD(+) + H2O <=> phytenate: C20H37O2 + NADH(2-) + 2 H(+)  (intracellular)

129. MNXR64148_i, EC 1.2.1.-
   H2O + fatty aldehyde + NAD(+) <=> 2 H(+) + NADH(2-) + a straight chain 2,3,4-saturated fatty acid  (intracellular)

130. MNXR64149_i, EC 6.2.1.-
   diphosphate(3-) + AMP + a straight chain 2,3,4-saturated fatty acyl CoA <=> CoA + ATP + a straight chain 2,3,4-saturated fatty acid  (intracellular)

131. MNXR64144_i, EC 1.2.1.-
   H2O + fatty aldehyde + NAD(+) <=> 2 H(+) + NADH(2-) + a 2,3,4-saturated fatty acid  (intracellular)

132. MNXR61858_i, EC 6.2.1.3
   diphosphate(3-) + AMP + a 2,3,4-saturated fatty acyl CoA <=> CoA + ATP + a 2,3,4-saturated fatty acid  (intracellular)
   Genes: MetaCyc_GJSR_740_MONOMER

133. MNXR61473_i, EC 1.8.1.4
   H(+) + NADH(2-) + a [lipoyl-carrier protein] N6-lipoyl-L-lysine <=> a [lipoyl-carrier protein] N6-dihydrolipoyl-L-lysine + NAD(+)  (intracellular)
   Genes: MetaCyc_GJSR_98_MONOMER

134. MNXR19554_i, EC 2.7.1.160
   H2O + nicotinamide + ADP ribose 1'',2''-cyclic phosphate + an uncharged tRNA <=> NAD(+) + a 2'-phospho-[ligated tRNA]  (intracellular)

135. MNXR21892_i, EC 6.5.1.-
   diphosphate(3-) + AMP + a 2'-phospho-[ligated tRNA] <=> a 5' half-tRNA molecule with a 2',3' cyclic phosphate on its 3' end + ATP + a 3' half-tRNA molecule with a hydroxyl on its 5' end  (intracellular)

136. MNXR19678_i, EC 3.1.27.9
   a polycistronic tRNA precursor <=> a 5' half-tRNA molecule with a 2',3' cyclic phosphate on its 3' end + a tRNA intron + a 3' half-tRNA molecule with a hydroxyl on its 5' end  (intracellular)
   Genes: MetaCyc_GJSR_49_MONOMER

137. MNXR23378_i, EC 1.8.1.4
   H(+) + NADH(2-) + a [glycine-cleavage complex H protein] N6-lipoyl-L-lysine <=> a [glycine-cleavage complex H protein] N6-dihydrolipoyl-L-lysine + NAD(+)  (intracellular)

138. MNXR20390_i, EC 2.1.2.10
   a [glycine-cleavage complex H protein] N6-aminomethyldihydrolipoyl-L-lysine + (6S)-5,6,7,8-tetrahydrofolate <=> a [glycine-cleavage complex H protein] N6-dihydrolipoyl-L-lysine + NH4(+) + (6R)-5,10-methylenetetrahydrofolate  (intracellular)
   Genes: MetaCyc_GJSR_813_MONOMER or MetaCyc_GJSR_814_MONOMER or MetaCyc_GJSR_920_MONOMER or MetaCyc_GJSR_2223_MONOMER

139. R09093 (MNXR18591_i)
   (6R)-5,10-methylenetetrahydrofolate + H2O <=> formaldehyde + (6S)-5,6,7,8-tetrahydrofolate  (intracellular)
   KEGG R09093

140. MNXR55300_i, EC 3.5.4.-
   H(+) + H2O + 2,5-diamino-6-(5-phospho-D-ribitylamino)pyrimidin-4(3H)-one <=> 5-amino-6-(5-phospho-D-ribitylamino)uracil + NH4(+)  (intracellular)

141. MNXR22918_i, EC 1.8.1.4
   H(+) + NADH(2-) + an [apo BCAA dehydrogenase E2 protein] N6-lipoyl-L-lysine <=> an [apo BCAA dehydrogenase E2 protein] N6-dihydrolipoyl-L-lysine + NAD(+)  (intracellular)

142. MNXR37192_i, EC 2.3.1.168
   2-methylbutanoyl-CoA + an [apo BCAA dehydrogenase E2 protein] N6-dihydrolipoyl-L-lysine <=> [lipoamide acyltransferase] N6-S-[2-methylbutanoyl]dihydrolipoyl-L-lysine + CoA  (intracellular)

143. MNXR20554_i, EC 1.2.4.4
   (S)-3-methyl-2-oxovalerate + an [apo BCAA dehydrogenase E2 protein] N6-lipoyl-L-lysine <=> [lipoamide acyltransferase] N6-S-[2-methylbutanoyl]dihydrolipoyl-L-lysine + CO(2)  (intracellular)

144. MNXR63219_i
   H(+) + a 2(R)-hydroperoxy fatty acid <=> CO(2) + H2O + fatty aldehyde  (intracellular)